Aromatic Compounds Degradation, Phenylacetyl CoA Catabolom in an organism or community that the file does not name
Subsystem of 17522 (SBRG/Pseudomonas_putida_GEMs), a genome-scale metabolic model of an organism or community that the file does not name. It holds 5 reactions and 7 genes.
The model file names no subsystems; reactions are grouped by the subsystem or pathway that their identifiers have in BiGG, VMH, KEGG or MetaCyc, so a group may be only a fragment of its pathway.

1. Phenylpyruvate decarboxylase, EC 4.1.1.-, 4.1.1.43
   H+ + Phenylpyruvate => CO2 + Phenylacetaldehyde  (cytosol) Closed in the default model.

2. cytochrome c reductase pqq dependent, EC 1.10.2.2
   2 Ferricytochrome c [cytosol] + Reduced pyrroloquinoline-quinone [compartment p] => 2 Ferrocytochrome c [cytosol] + Pyrroloquinoline-quinone [compartment p]
   Genes: PP_2675

3. glycol dehydrogenase forward rxn ethanol acetaldehyde
   Glycol + Pyrroloquinoline-quinone => Glycolaldehyde + Reduced pyrroloquinoline-quinone  (compartment p)
   Genes: PP_2674 or PP_2679

4. PhenylethylalcoholPQQ oxidoreductase, EC 1.1.1.90
   Phenylethyl alcohol + Pyrroloquinoline-quinone => Phenylacetaldehyde + Reduced pyrroloquinoline-quinone  (compartment p)
   Genes: PP_2674 or PP_2679

5. Phenethylamine pqq oxidoreductase deaminating, EC 1.4.99.4
   H2O + Phenethylamine + Pyrroloquinoline-quinone => Ammonium + Phenylacetaldehyde + Reduced pyrroloquinoline-quinone  (compartment p)
   Genes: PP_3462 and peaB [PP_3461] and peaC [PP_3460] and peaD [PP_3459]